A KEGG organism pathway
Organism: Methanoculleus bourgensis MS2 (Prokaryotes > Archaea > Methanobacteriota > Methanoculleus)
Derived from the reference map by orthology, which does not show that the pathway is active here.

## Reaction sequence 1 (genes listed for only part of it)
Step 1: L-Aspartate => 4-Phospho-L-aspartate. ATP + L-Aspartate <=> ADP + 4-Phospho-L-aspartate (R00480, EC 2.7.2.4). Catalysed by aspartate kinase: nadB (BN140_0104).
Step 2: 4-Phospho-L-aspartate => L-Aspartate 4-semialdehyde. L-Aspartate 4-semialdehyde + Orthophosphate + NADP+ <=> 4-Phospho-L-aspartate + NADPH + H+ (R02291, EC 1.2.1.11). Catalysed by aspartate-semialdehyde dehydrogenase: asd (BN140_1145).
Step 3: L-Aspartate 4-semialdehyde <=> L-Homoserine. L-Homoserine + NAD+ <=> L-Aspartate 4-semialdehyde + NADH + H+ (R01773, EC 1.1.1.3). Catalysed by homoserine dehydrogenase: BN140_1902. Alternatively: L-Homoserine + NADP+ <=> L-Aspartate 4-semialdehyde + NADPH + H+ (R01775, EC 1.1.1.3). Catalysed by homoserine dehydrogenase: BN140_1902.
Step 4: L-Homoserine => O-Phospho-L-homoserine. Reaction R01771. No gene is listed for this step.
Step 5: O-Phospho-L-homoserine => L-Threonine. O-Phospho-L-homoserine + H2O <=> L-Threonine + Orthophosphate (R01466, EC 4.2.3.1). Catalysed by threonine synthase: thrC3 (BN140_0687).

## Further reactions
* Glycine <=> L-Serine. 5,10-Methylenetetrahydrofolate + Glycine + H2O <=> Tetrahydrofolate + L-Serine (R00945, EC 2.1.2.1). Catalysed by glycine hydroxymethyltransferase: glyA (BN140_0555).
* 3-Phospho-D-glycerate <=> 3-Phosphonooxypyruvate. 3-Phospho-D-glycerate + NAD+ <=> 3-Phosphonooxypyruvate + NADH + H+ (R01513, EC 1.1.1.95). Catalysed by D-3-phosphoglycerate dehydrogenase / 2-oxoglutarate reductase: serA (BN140_0539).
* Betaine aldehyde => Betaine. Betaine aldehyde + NAD+ + H2O <=> Betaine + NADH + 2 H+ (R02565, EC 1.2.1.8). Catalysed by betaine-aldehyde dehydrogenase: gabD (BN140_1817).
* Betaine aldehyde => Betaine. Betaine aldehyde + NADP+ + H2O <=> Betaine + NADPH + 2 H+ (R02566, EC 1.2.1.8). Catalysed by betaine-aldehyde dehydrogenase: gabD.
* Dihydrolipoylprotein => Lipoylprotein. Dihydrolipoylprotein + NAD+ <=> Lipoylprotein + NADH + H+ (R03815, EC 1.8.1.4). Catalysed by dihydrolipoyl dehydrogenase: lpd (BN140_0454).
* L-Serine => L-Tryptophan. L-Serine + Indoleglycerol phosphate <=> L-Tryptophan + D-Glyceraldehyde 3-phosphate + H2O (R02722, EC 4.2.1.20). Catalysed by tryptophan synthase alpha chain: trpA (BN140_1512); tryptophan synthase beta chain: trpB1 (BN140_1511); tryptophan synthase beta chain: trpB2 (BN140_1505).
* 2-Phospho-D-glycerate <=> 3-Phospho-D-glycerate (R01518, EC 5.4.2.11, 5.4.2.12). Catalysed by 2,3-bisphosphoglycerate-dependent phosphoglycerate mutase: gpmA (BN140_2179); 2,3-bisphosphoglycerate-independent phosphoglycerate mutase: BN140_0352, BN140_1814.

Name of this pathway: Glycine, serine and threonine metabolism - Methanoculleus bourgensis MS2
KEGG pathway mbg00260
Class: Metabolism > Amino acid metabolism

Serine is derived from 3-phospho-D-glycerate, an intermediate of glycolysis, and glycine is derived from serine. Threonine is an essential amino acid, which animals cannot synthesize. In bacteria and plants, threonine is derived from aspartate.
